Amino sugar and nucleotide sugar metabolism in Dialister invisus
Subsystem of 218538.0 (lanl/friendlyNets), a genome-scale metabolic model of Dialister invisus. It holds 8 reactions and 6 genes.
The model file names no subsystems; reactions are grouped by the subsystem or pathway that their identifiers have in BiGG, VMH, KEGG or MetaCyc, so a group may be only a fragment of its pathway.

1. UDP-N-acetylmuramate:NADP+ oxidoreductase (rxn02285_c0), EC 1.1.1.158, 1.3.1.98
   NADP + UDP-MurNAc <=> UDP-N-acetylglucosamine enolpyruvate + NADPH + H+  (cytosol)
   Genes: MBF1128783.1 or MBF1128559.1

2. Acetyl-CoA:D-glucosamine-1-phosphate N-acetyltransferase (rxn03638_c0), EC 2.3.1.157
   D-Glucosamine1-phosphate + Acetyl-CoA => N-Acetyl-D-glucosamine1-phosphate + CoA + H+  (cytosol)
   Genes: MBF1129374.1 and MBF1129374.1

3. UTP:N-acetyl-alpha-D-glucosamine-1-phosphate uridylyltransferase (rxn00293_c0), EC 2.7.7.23
   UTP + N-Acetyl-D-glucosamine1-phosphate => PPi + UDP-N-acetylglucosamine  (cytosol)
   Genes: MBF1129374.1 and MBF1129374.1

4. UDP-N-acetyl-D-glucosamine 2-epimerase (rxn00292_c0), EC 3.2.1.183, 5.1.3.14
   H2O + UDP-N-acetylglucosamine => N-Acetyl-D-mannosamine + UDP  (cytosol)
   Genes: MBF1129564.1

5. UDP-N-acetyl-D-glucosamine 2-epimerase (rxn00297_c0), EC 5.1.3.14
   UDP-N-acetylglucosamine <=> UDP-N-acetyl-D-mannosamine  (cytosol)
   Genes: MBF1129564.1

6. Phosphoenolpyruvate:UDP-N-acetyl-D-glucosamine 1-carboxyvinyl-transferase (rxn00461_c0), EC 2.5.1.7
   UDP-N-acetylglucosamine + Phosphoenolpyruvate => Phosphate + UDP-N-acetylglucosamine enolpyruvate  (cytosol)
   Genes: MBF1128603.1

7. UDP-N-acetyl-D-glucosamine 4-epimerase (rxn00295_c0), EC 5.1.3.2, 5.1.3.7
   UDP-N-acetylglucosamine => UDP-N-acetyl-D-galactosamine  (cytosol)

8. D-Glucosamine 1-phosphate 1,6-phosphomutase (rxn01485_c0), EC 5.4.2.10
   D-Glucosamine1-phosphate <=> D-Glucosamine phosphate  (cytosol)
   Genes: MBF1129241.1

Genes: MBF1129564.1, MBF1128783.1, MBF1128559.1, MBF1128603.1, MBF1129374.1, MBF1129241.1